One subsystem of AGORA2 Escherichia coli EC4402, a genome-scale metabolic model of Escherichia coli EC4402, version 2.01: 12 reactions and 7 genes.

1. N-Acetyl-D-galactosaminyl-(N-acetylneuraminyl)-D-galactosyl-D-glucosylceramide Hydrolase
   N-Acetyl-D-galactosaminyl-1,4-beta-N-acetylneuraminyl-2,3-alpha-D- galactosyl-1,4-beta-D-glucosylceramide + Water <=> N-acetylneuraminate + GA2  (cytosol)
   Genes: WP_000871478.1

2. (N-Acetylneuraminyl)-D-galactosyl-D-glucosylceramide hydrolase
   beta-D-Galactosyl-1,4-beta-D-glucosylceramide + N-acetylneuraminate <=> alpha-N-acetylneuraminosyl-(2->3)-beta-D-galactosyl-(1->4)-beta-D-glucosylceramide(1-) + Water  (cytosol)
   Genes: WP_000871478.1

3. beta-D-Galactosyl-1,4-beta-D-glucosylceramide galactohydrolase
   beta-D-Galactosyl-1,4-beta-D-glucosylceramide + Water <=> D-Galactose + D-glucosyl-N-acylsphingosine  (cytosol)
   Genes: ECEC4402_RS02755 or WP_000177947.1

4. beta-D-Galactosyl-1,4-beta-D-glucosylceramide galactohydrolase
   beta-D-Galactosyl-1,4-beta-D-glucosylceramide + Water <=> beta D-Galactose + D-glucosyl-N-acylsphingosine  (cytosol)
   Genes: ECEC4402_RS02755 or WP_000177947.1

5. Phosphatidate Phosphatase, EC 3.1.3.4
   ceramide 1-phosphate(2-) + Water => N-acylsphingosine + hydrogenphosphate  (cytosol)
   Genes: WP_001302045.1

6. Phosphatidate Phosphatase, EC 3.1.3.4
   Water + sphingosine 1-phosphate(1-) => hydrogenphosphate + sphingosine(1+)  (cytosol)
   Genes: WP_001302045.1

7. Sphingomyelin Phosphodiesterase, EC 3.1.4.12
   Water + sphingomyelin betaine => choline phosphate(1-) + N-acylsphingosine + proton  (cytosol)
   Genes: ECEC4402_RS27900

8. S-Adenosyl-L-Methionine:Phosphodimethylethanolamine N-Methyltransferase, EC 2.1.1.103
   Phosphodimethylethanolamine + S-Adenosyl-L-methionine <=> S-Adenosyl-L-homocysteine + choline phosphate(1-)  (cytosol)
   Genes: WP_000139113.1

9. S-Adenosyl-L-Methionine:Methylethanolamine Phosphate N-Methyltransferase, EC 2.1.1.103
   N-methylethanolaminium phosphate(1-) + S-Adenosyl-L-methionine <=> Phosphodimethylethanolamine + S-Adenosyl-L-homocysteine + 2 proton  (cytosol)
   Genes: WP_000139113.1

10. Sialidase, Cytosol (Neu2)
   N-acetylneuraminosyl-D-galactosyl-N-acetyl-D-galactosaminyl-(N-acetylneuraminosyl)-D-galactosyl-D-glucosylceramide dianion + Water => N-acetylneuraminate + ganglioside GM1  (cytosol)
   Genes: WP_000871478.1

11. Serine C-Palmitoyltransferase, EC 2.3.1.50
   proton + Palmitoyl-CoA (n-C16:0CoA) + L-serine => (2S)-1-hydroxy-3-oxooctadecan-2-aminium + Carbon dioxide + Coenzyme A  (cytosol)
   Genes: WP_000184851.1

12. 3-Sn-Phosphatidate Phosphohydrolase Sphingolipid Metabolism, EC 3.1.3.4
   Water + (2S,3R)-2-azaniumyl-3-hydroxyoctadecyl phosphate => hydrogenphosphate + sphinganine(1+)  (cytosol)
   Genes: WP_001302045.1

Genes: WP_000871478.1, ECEC4402_RS02755, WP_000177947.1, WP_001302045.1, ECEC4402_RS27900, WP_000184851.1, WP_000139113.1

Subsystem: Sphingolipid metabolism